One subsystem of Path2Models BMID000000140561, a genome-scale metabolic model of Arcobacter nitrofigilis (strain ATCC 33309 / DSM 7299 / LMG 7604 / NCTC 12251 / CI): 1 reaction and 1 gene.
The model assigns no subsystems; reactions are grouped by the KEGG pathway of their KEGG reaction, so a group may be only a fragment of its pathway. Arrows are two-way because the pipeline did not curate directions.

1. R06891, EC 1.1.1.-
   H(+) + NADH(2-) + 4'-hydroxyacetophenone <=> 4-(1-hydroxyethyl)phenol + NAD(+)  (intracellular)
   Genes: Arnit_1830

Subsystem: Bisphenol degradation